Pathway: Streptomycin biosynthesis - Lacinutrix sp. WUR7
KEGG pathway lacw00521
Organism: Lacinutrix sp. WUR7 (Prokaryotes > Bacteria > Bacteroidota > Lacinutrix)
Genes are placed on KEGG's reference pathway by orthology. The organism may not use every step.
Only part of this genome's gene assignments is listed here.
Class: Metabolism > Biosynthesis of other secondary metabolites

Streptomycin is an aminocyclitol-aminoglycoside antibiotic produced by Streptomyces griseus. Streptomycin consists of aminocyclitol (streptidine), 6-deoxyhexose (streptose), and N-methyl-L-glucosamine moieties, which are formed by independent biosynthetic pathways. All of the moieties are derived from D-glucose. The streptidine moiety is synthesized via myo-inositol, which is then oxidized at C-1 and transaminated to give scyllo-inosamine. After phosphorylation, the compound is transamidinated by arginine. The same procedure is repeated at the C-3 position. The streptose moiety is made from D-glucose via a dTDP-glucose pathway. The exact biosynthetic route for the N-methyl-L-glucosamine moiety is unknown, though the biosynthetic gene cluster have been proposed.

dTDP-L-Rha biosynthesis, Glc-1P => dTDP-L-Rha (module M00793, complete in this genome)
Step 1: D-Glucose 1-phosphate => dTDP-glucose. dTTP + D-Glucose 1-phosphate <=> Diphosphate + dTDP-glucose (R02328, EC 2.7.7.24). Catalysed by glucose-1-phosphate thymidylyltransferase: rfbA (FG167_05520).
Step 2: dTDP-glucose => dTDP-4-oxo-6-deoxy-D-glucose. dTDP-glucose <=> dTDP-4-oxo-6-deoxy-D-glucose + H2O (R06513, EC 4.2.1.46). Catalysed by dTDP-glucose 4,6-dehydratase: rfbB (FG167_05515).
Step 3: dTDP-4-oxo-6-deoxy-D-glucose <=> dTDP-4-dehydro-beta-L-rhamnose (R06514, EC 5.1.3.13). Catalysed by dTDP-4-dehydrorhamnose 3,5-epimerase: rfbC (FG167_05525).
Step 4: dTDP-4-dehydro-beta-L-rhamnose => dTDP-L-rhamnose. dTDP-L-rhamnose + NADP+ <=> dTDP-4-dehydro-beta-L-rhamnose + NADPH + H+ (R02777, EC 1.1.1.133). Catalysed by dTDP-4-dehydrorhamnose reductase: rfbD (FG167_05530).

Modules complete in this genome
* dTDP-L-Rha biosynthesis, Glc-1P => dTDP-L-Rha (M00793)
